modelKMX_Inulinase (edkerk/pcSecYeastSpecies): Transport (part 100 of 111)
Organism: an organism or community that the file does not name
21474 reactions and 269 genes.
The model file names no subsystems; reactions are grouped by the subsystem or pathway that their identifiers have in BiGG, VMH, KEGG or MetaCyc, so a group may be only a fragment of its pathway.

18490. symport: beta-D-glucose, H+ [e]<=>[c] (r_1324_12_rvs)
   H+ [cytoplasm] + beta-D-glucose [cytoplasm] -> H+ [extracellular] + beta-D-glucose [extracellular]
   Genes: KLMA_20580

18491. symport: beta-D-glucose, H+ [e]<=>[c] (r_1324_13_fwd)
   H+ [extracellular] + beta-D-glucose [extracellular] -> H+ [cytoplasm] + beta-D-glucose [cytoplasm]
   Genes: KLMA_70050

18492. symport: beta-D-glucose, H+ [e]<=>[c] (r_1324_13_rvs)
   H+ [cytoplasm] + beta-D-glucose [cytoplasm] -> H+ [extracellular] + beta-D-glucose [extracellular]
   Genes: KLMA_70050

18493. symport: beta-D-glucose, H+ [e]<=>[c] (r_1324_14_fwd)
   H+ [extracellular] + beta-D-glucose [extracellular] -> H+ [cytoplasm] + beta-D-glucose [cytoplasm]
   Genes: KLMA_20830

18494. symport: beta-D-glucose, H+ [e]<=>[c] (r_1324_14_rvs)
   H+ [cytoplasm] + beta-D-glucose [cytoplasm] -> H+ [extracellular] + beta-D-glucose [extracellular]
   Genes: KLMA_20830

18495. symport: beta-D-glucose, H+ [e]<=>[c] (r_1324_15_fwd)
   H+ [extracellular] + beta-D-glucose [extracellular] -> H+ [cytoplasm] + beta-D-glucose [cytoplasm]
   Genes: KLMA_30010

18496. symport: beta-D-glucose, H+ [e]<=>[c] (r_1324_15_rvs)
   H+ [cytoplasm] + beta-D-glucose [cytoplasm] -> H+ [extracellular] + beta-D-glucose [extracellular]
   Genes: KLMA_30010

18497. symport: beta-D-glucose, H+ [e]<=>[c] (r_1324_16_fwd)
   H+ [extracellular] + beta-D-glucose [extracellular] -> H+ [cytoplasm] + beta-D-glucose [cytoplasm]
   Genes: KLMA_30728

18498. symport: beta-D-glucose, H+ [e]<=>[c] (r_1324_16_rvs)
   H+ [cytoplasm] + beta-D-glucose [cytoplasm] -> H+ [extracellular] + beta-D-glucose [extracellular]
   Genes: KLMA_30728

18499. symport: beta-D-glucose, H+ [e]<=>[c] (r_1324_17_fwd)
   H+ [extracellular] + beta-D-glucose [extracellular] -> H+ [cytoplasm] + beta-D-glucose [cytoplasm]
   Genes: KLMA_80005

18500. symport: beta-D-glucose, H+ [e]<=>[c] (r_1324_17_rvs)
   H+ [cytoplasm] + beta-D-glucose [cytoplasm] -> H+ [extracellular] + beta-D-glucose [extracellular]
   Genes: KLMA_80005

18501. symport: beta-D-glucose, H+ [e]<=>[c] (r_1324_18_fwd)
   H+ [extracellular] + beta-D-glucose [extracellular] -> H+ [cytoplasm] + beta-D-glucose [cytoplasm]
   Genes: KLMA_20638

18502. symport: beta-D-glucose, H+ [e]<=>[c] (r_1324_18_rvs)
   H+ [cytoplasm] + beta-D-glucose [cytoplasm] -> H+ [extracellular] + beta-D-glucose [extracellular]
   Genes: KLMA_20638

18503. symport: beta-D-glucose, H+ [e]<=>[c] (r_1324_19_fwd)
   H+ [extracellular] + beta-D-glucose [extracellular] -> H+ [cytoplasm] + beta-D-glucose [cytoplasm]
   Genes: KLMA_50363

18504. symport: beta-D-glucose, H+ [e]<=>[c] (r_1324_19_rvs)
   H+ [cytoplasm] + beta-D-glucose [cytoplasm] -> H+ [extracellular] + beta-D-glucose [extracellular]
   Genes: KLMA_50363

18505. symport: beta-D-glucose, H+ [e]<=>[c] (r_1324_1_fwd)
   H+ [extracellular] + beta-D-glucose [extracellular] -> H+ [cytoplasm] + beta-D-glucose [cytoplasm]
   Genes: KLMA_10545

18506. symport: beta-D-glucose, H+ [e]<=>[c] (r_1324_1_rvs)
   H+ [cytoplasm] + beta-D-glucose [cytoplasm] -> H+ [extracellular] + beta-D-glucose [extracellular]
   Genes: KLMA_10545

18507. symport: beta-D-glucose, H+ [e]<=>[c] (r_1324_20_fwd)
   H+ [extracellular] + beta-D-glucose [extracellular] -> H+ [cytoplasm] + beta-D-glucose [cytoplasm]
   Genes: KLMA_50364

18508. symport: beta-D-glucose, H+ [e]<=>[c] (r_1324_20_rvs)
   H+ [cytoplasm] + beta-D-glucose [cytoplasm] -> H+ [extracellular] + beta-D-glucose [extracellular]
   Genes: KLMA_50364

18509. symport: beta-D-glucose, H+ [e]<=>[c] (r_1324_21_fwd)
   H+ [extracellular] + beta-D-glucose [extracellular] -> H+ [cytoplasm] + beta-D-glucose [cytoplasm]
   Genes: KLMA_60507

18510. symport: beta-D-glucose, H+ [e]<=>[c] (r_1324_21_rvs)
   H+ [cytoplasm] + beta-D-glucose [cytoplasm] -> H+ [extracellular] + beta-D-glucose [extracellular]
   Genes: KLMA_60507

18511. symport: beta-D-glucose, H+ [e]<=>[c] (r_1324_22_fwd)
   H+ [extracellular] + beta-D-glucose [extracellular] -> H+ [cytoplasm] + beta-D-glucose [cytoplasm]
   Genes: KLMA_30607

18512. symport: beta-D-glucose, H+ [e]<=>[c] (r_1324_22_rvs)
   H+ [cytoplasm] + beta-D-glucose [cytoplasm] -> H+ [extracellular] + beta-D-glucose [extracellular]
   Genes: KLMA_30607

18513. symport: beta-D-glucose, H+ [e]<=>[c] (r_1324_23_fwd)
   H+ [extracellular] + beta-D-glucose [extracellular] -> H+ [cytoplasm] + beta-D-glucose [cytoplasm]
   Genes: KLMA_60180

18514. symport: beta-D-glucose, H+ [e]<=>[c] (r_1324_23_rvs)
   H+ [cytoplasm] + beta-D-glucose [cytoplasm] -> H+ [extracellular] + beta-D-glucose [extracellular]
   Genes: KLMA_60180

18515. symport: beta-D-glucose, H+ [e]<=>[c] (r_1324_24_fwd)
   H+ [extracellular] + beta-D-glucose [extracellular] -> H+ [cytoplasm] + beta-D-glucose [cytoplasm]
   Genes: KLMA_70145

18516. symport: beta-D-glucose, H+ [e]<=>[c] (r_1324_24_rvs)
   H+ [cytoplasm] + beta-D-glucose [cytoplasm] -> H+ [extracellular] + beta-D-glucose [extracellular]
   Genes: KLMA_70145

18517. symport: beta-D-glucose, H+ [e]<=>[c] (r_1324_25_fwd)
   H+ [extracellular] + beta-D-glucose [extracellular] -> H+ [cytoplasm] + beta-D-glucose [cytoplasm]
   Genes: KLMA_80101

18518. symport: beta-D-glucose, H+ [e]<=>[c] (r_1324_25_rvs)
   H+ [cytoplasm] + beta-D-glucose [cytoplasm] -> H+ [extracellular] + beta-D-glucose [extracellular]
   Genes: KLMA_80101

18519. symport: beta-D-glucose, H+ [e]<=>[c] (r_1324_2_fwd)
   H+ [extracellular] + beta-D-glucose [extracellular] -> H+ [cytoplasm] + beta-D-glucose [cytoplasm]
   Genes: KLMA_10546

18520. symport: beta-D-glucose, H+ [e]<=>[c] (r_1324_2_rvs)
   H+ [cytoplasm] + beta-D-glucose [cytoplasm] -> H+ [extracellular] + beta-D-glucose [extracellular]
   Genes: KLMA_10546

18521. symport: beta-D-glucose, H+ [e]<=>[c] (r_1324_3_fwd)
   H+ [extracellular] + beta-D-glucose [extracellular] -> H+ [cytoplasm] + beta-D-glucose [cytoplasm]
   Genes: KLMA_10547

18522. symport: beta-D-glucose, H+ [e]<=>[c] (r_1324_3_rvs)
   H+ [cytoplasm] + beta-D-glucose [cytoplasm] -> H+ [extracellular] + beta-D-glucose [extracellular]
   Genes: KLMA_10547

18523. symport: beta-D-glucose, H+ [e]<=>[c] (r_1324_4_fwd)
   H+ [extracellular] + beta-D-glucose [extracellular] -> H+ [cytoplasm] + beta-D-glucose [cytoplasm]
   Genes: KLMA_50032

18524. symport: beta-D-glucose, H+ [e]<=>[c] (r_1324_4_rvs)
   H+ [cytoplasm] + beta-D-glucose [cytoplasm] -> H+ [extracellular] + beta-D-glucose [extracellular]
   Genes: KLMA_50032

18525. symport: beta-D-glucose, H+ [e]<=>[c] (r_1324_5_fwd)
   H+ [extracellular] + beta-D-glucose [extracellular] -> H+ [cytoplasm] + beta-D-glucose [cytoplasm]
   Genes: KLMA_80389

18526. symport: beta-D-glucose, H+ [e]<=>[c] (r_1324_5_rvs)
   H+ [cytoplasm] + beta-D-glucose [cytoplasm] -> H+ [extracellular] + beta-D-glucose [extracellular]
   Genes: KLMA_80389

18527. symport: beta-D-glucose, H+ [e]<=>[c] (r_1324_6_fwd)
   H+ [extracellular] + beta-D-glucose [extracellular] -> H+ [cytoplasm] + beta-D-glucose [cytoplasm]
   Genes: KLMA_70003

18528. symport: beta-D-glucose, H+ [e]<=>[c] (r_1324_6_rvs)
   H+ [cytoplasm] + beta-D-glucose [cytoplasm] -> H+ [extracellular] + beta-D-glucose [extracellular]
   Genes: KLMA_70003

18529. symport: beta-D-glucose, H+ [e]<=>[c] (r_1324_7_fwd)
   H+ [extracellular] + beta-D-glucose [extracellular] -> H+ [cytoplasm] + beta-D-glucose [cytoplasm]
   Genes: KLMA_80273

18530. symport: beta-D-glucose, H+ [e]<=>[c] (r_1324_7_rvs)
   H+ [cytoplasm] + beta-D-glucose [cytoplasm] -> H+ [extracellular] + beta-D-glucose [extracellular]
   Genes: KLMA_80273

18531. symport: beta-D-glucose, H+ [e]<=>[c] (r_1324_8_fwd)
   H+ [extracellular] + beta-D-glucose [extracellular] -> H+ [cytoplasm] + beta-D-glucose [cytoplasm]
   Genes: KLMA_50360

18532. symport: beta-D-glucose, H+ [e]<=>[c] (r_1324_8_rvs)
   H+ [cytoplasm] + beta-D-glucose [cytoplasm] -> H+ [extracellular] + beta-D-glucose [extracellular]
   Genes: KLMA_50360

18533. symport: beta-D-glucose, H+ [e]<=>[c] (r_1324_9_fwd)
   H+ [extracellular] + beta-D-glucose [extracellular] -> H+ [cytoplasm] + beta-D-glucose [cytoplasm]
   Genes: KLMA_50361

18534. symport: beta-D-glucose, H+ [e]<=>[c] (r_1324_9_rvs)
   H+ [cytoplasm] + beta-D-glucose [cytoplasm] -> H+ [extracellular] + beta-D-glucose [extracellular]
   Genes: KLMA_50361

18535. diffusion: beta-D-glucose [e]<=>[c] (r_1569_10_fwd)
   beta-D-glucose [extracellular] -> beta-D-glucose [cytoplasm]
   Genes: KLMA_50362

18536. diffusion: beta-D-glucose [e]<=>[c] (r_1569_10_rvs)
   beta-D-glucose [cytoplasm] -> beta-D-glucose [extracellular]
   Genes: KLMA_50362

18537. diffusion: beta-D-glucose [e]<=>[c] (r_1569_11_fwd)
   beta-D-glucose [extracellular] -> beta-D-glucose [cytoplasm]
   Genes: KLMA_20402

18538. diffusion: beta-D-glucose [e]<=>[c] (r_1569_11_rvs)
   beta-D-glucose [cytoplasm] -> beta-D-glucose [extracellular]
   Genes: KLMA_20402

18539. diffusion: beta-D-glucose [e]<=>[c] (r_1569_12_fwd)
   beta-D-glucose [extracellular] -> beta-D-glucose [cytoplasm]
   Genes: KLMA_20580

18540. diffusion: beta-D-glucose [e]<=>[c] (r_1569_12_rvs)
   beta-D-glucose [cytoplasm] -> beta-D-glucose [extracellular]
   Genes: KLMA_20580

18541. diffusion: beta-D-glucose [e]<=>[c] (r_1569_13_fwd)
   beta-D-glucose [extracellular] -> beta-D-glucose [cytoplasm]
   Genes: KLMA_70050

18542. diffusion: beta-D-glucose [e]<=>[c] (r_1569_13_rvs)
   beta-D-glucose [cytoplasm] -> beta-D-glucose [extracellular]
   Genes: KLMA_70050

18543. diffusion: beta-D-glucose [e]<=>[c] (r_1569_14_fwd)
   beta-D-glucose [extracellular] -> beta-D-glucose [cytoplasm]
   Genes: KLMA_20830

18544. diffusion: beta-D-glucose [e]<=>[c] (r_1569_14_rvs)
   beta-D-glucose [cytoplasm] -> beta-D-glucose [extracellular]
   Genes: KLMA_20830

18545. diffusion: beta-D-glucose [e]<=>[c] (r_1569_15_fwd)
   beta-D-glucose [extracellular] -> beta-D-glucose [cytoplasm]
   Genes: KLMA_30010

18546. diffusion: beta-D-glucose [e]<=>[c] (r_1569_15_rvs)
   beta-D-glucose [cytoplasm] -> beta-D-glucose [extracellular]
   Genes: KLMA_30010

18547. diffusion: beta-D-glucose [e]<=>[c] (r_1569_16_fwd)
   beta-D-glucose [extracellular] -> beta-D-glucose [cytoplasm]
   Genes: KLMA_30728

18548. diffusion: beta-D-glucose [e]<=>[c] (r_1569_16_rvs)
   beta-D-glucose [cytoplasm] -> beta-D-glucose [extracellular]
   Genes: KLMA_30728

18549. diffusion: beta-D-glucose [e]<=>[c] (r_1569_17_fwd)
   beta-D-glucose [extracellular] -> beta-D-glucose [cytoplasm]
   Genes: KLMA_80005

18550. diffusion: beta-D-glucose [e]<=>[c] (r_1569_17_rvs)
   beta-D-glucose [cytoplasm] -> beta-D-glucose [extracellular]
   Genes: KLMA_80005

18551. diffusion: beta-D-glucose [e]<=>[c] (r_1569_18_fwd)
   beta-D-glucose [extracellular] -> beta-D-glucose [cytoplasm]
   Genes: KLMA_20638

18552. diffusion: beta-D-glucose [e]<=>[c] (r_1569_18_rvs)
   beta-D-glucose [cytoplasm] -> beta-D-glucose [extracellular]
   Genes: KLMA_20638

18553. diffusion: beta-D-glucose [e]<=>[c] (r_1569_19_fwd)
   beta-D-glucose [extracellular] -> beta-D-glucose [cytoplasm]
   Genes: KLMA_50363

18554. diffusion: beta-D-glucose [e]<=>[c] (r_1569_19_rvs)
   beta-D-glucose [cytoplasm] -> beta-D-glucose [extracellular]
   Genes: KLMA_50363

18555. diffusion: beta-D-glucose [e]<=>[c] (r_1569_1_fwd)
   beta-D-glucose [extracellular] -> beta-D-glucose [cytoplasm]
   Genes: KLMA_10545

18556. diffusion: beta-D-glucose [e]<=>[c] (r_1569_1_rvs)
   beta-D-glucose [cytoplasm] -> beta-D-glucose [extracellular]
   Genes: KLMA_10545

18557. diffusion: beta-D-glucose [e]<=>[c] (r_1569_20_fwd)
   beta-D-glucose [extracellular] -> beta-D-glucose [cytoplasm]
   Genes: KLMA_50364

18558. diffusion: beta-D-glucose [e]<=>[c] (r_1569_20_rvs)
   beta-D-glucose [cytoplasm] -> beta-D-glucose [extracellular]
   Genes: KLMA_50364

18559. diffusion: beta-D-glucose [e]<=>[c] (r_1569_21_fwd)
   beta-D-glucose [extracellular] -> beta-D-glucose [cytoplasm]
   Genes: KLMA_60507

18560. diffusion: beta-D-glucose [e]<=>[c] (r_1569_21_rvs)
   beta-D-glucose [cytoplasm] -> beta-D-glucose [extracellular]
   Genes: KLMA_60507

18561. diffusion: beta-D-glucose [e]<=>[c] (r_1569_22_fwd)
   beta-D-glucose [extracellular] -> beta-D-glucose [cytoplasm]
   Genes: KLMA_30607

18562. diffusion: beta-D-glucose [e]<=>[c] (r_1569_22_rvs)
   beta-D-glucose [cytoplasm] -> beta-D-glucose [extracellular]
   Genes: KLMA_30607

18563. diffusion: beta-D-glucose [e]<=>[c] (r_1569_23_fwd)
   beta-D-glucose [extracellular] -> beta-D-glucose [cytoplasm]
   Genes: KLMA_60180

18564. diffusion: beta-D-glucose [e]<=>[c] (r_1569_23_rvs)
   beta-D-glucose [cytoplasm] -> beta-D-glucose [extracellular]
   Genes: KLMA_60180

18565. diffusion: beta-D-glucose [e]<=>[c] (r_1569_24_fwd)
   beta-D-glucose [extracellular] -> beta-D-glucose [cytoplasm]
   Genes: KLMA_40096

18566. diffusion: beta-D-glucose [e]<=>[c] (r_1569_24_rvs)
   beta-D-glucose [cytoplasm] -> beta-D-glucose [extracellular]
   Genes: KLMA_40096

18567. diffusion: beta-D-glucose [e]<=>[c] (r_1569_25_fwd)
   beta-D-glucose [extracellular] -> beta-D-glucose [cytoplasm]
   Genes: KLMA_20544

18568. diffusion: beta-D-glucose [e]<=>[c] (r_1569_25_rvs)
   beta-D-glucose [cytoplasm] -> beta-D-glucose [extracellular]
   Genes: KLMA_20544

18569. diffusion: beta-D-glucose [e]<=>[c] (r_1569_26_fwd)
   beta-D-glucose [extracellular] -> beta-D-glucose [cytoplasm]
   Genes: KLMA_70145

18570. diffusion: beta-D-glucose [e]<=>[c] (r_1569_26_rvs)
   beta-D-glucose [cytoplasm] -> beta-D-glucose [extracellular]
   Genes: KLMA_70145

18571. diffusion: beta-D-glucose [e]<=>[c] (r_1569_27_fwd)
   beta-D-glucose [extracellular] -> beta-D-glucose [cytoplasm]
   Genes: KLMA_80101

18572. diffusion: beta-D-glucose [e]<=>[c] (r_1569_27_rvs)
   beta-D-glucose [cytoplasm] -> beta-D-glucose [extracellular]
   Genes: KLMA_80101

18573. diffusion: beta-D-glucose [e]<=>[c] (r_1569_2_fwd)
   beta-D-glucose [extracellular] -> beta-D-glucose [cytoplasm]
   Genes: KLMA_10546

18574. diffusion: beta-D-glucose [e]<=>[c] (r_1569_2_rvs)
   beta-D-glucose [cytoplasm] -> beta-D-glucose [extracellular]
   Genes: KLMA_10546

18575. diffusion: beta-D-glucose [e]<=>[c] (r_1569_3_fwd)
   beta-D-glucose [extracellular] -> beta-D-glucose [cytoplasm]
   Genes: KLMA_10547

18576. diffusion: beta-D-glucose [e]<=>[c] (r_1569_3_rvs)
   beta-D-glucose [cytoplasm] -> beta-D-glucose [extracellular]
   Genes: KLMA_10547

18577. diffusion: beta-D-glucose [e]<=>[c] (r_1569_4_fwd)
   beta-D-glucose [extracellular] -> beta-D-glucose [cytoplasm]
   Genes: KLMA_50032

18578. diffusion: beta-D-glucose [e]<=>[c] (r_1569_4_rvs)
   beta-D-glucose [cytoplasm] -> beta-D-glucose [extracellular]
   Genes: KLMA_50032

18579. diffusion: beta-D-glucose [e]<=>[c] (r_1569_5_fwd)
   beta-D-glucose [extracellular] -> beta-D-glucose [cytoplasm]
   Genes: KLMA_80389

18580. diffusion: beta-D-glucose [e]<=>[c] (r_1569_5_rvs)
   beta-D-glucose [cytoplasm] -> beta-D-glucose [extracellular]
   Genes: KLMA_80389

18581. diffusion: beta-D-glucose [e]<=>[c] (r_1569_6_fwd)
   beta-D-glucose [extracellular] -> beta-D-glucose [cytoplasm]
   Genes: KLMA_70003

18582. diffusion: beta-D-glucose [e]<=>[c] (r_1569_6_rvs)
   beta-D-glucose [cytoplasm] -> beta-D-glucose [extracellular]
   Genes: KLMA_70003

18583. diffusion: beta-D-glucose [e]<=>[c] (r_1569_7_fwd)
   beta-D-glucose [extracellular] -> beta-D-glucose [cytoplasm]
   Genes: KLMA_80273

18584. diffusion: beta-D-glucose [e]<=>[c] (r_1569_7_rvs)
   beta-D-glucose [cytoplasm] -> beta-D-glucose [extracellular]
   Genes: KLMA_80273

18585. diffusion: beta-D-glucose [e]<=>[c] (r_1569_8_fwd)
   beta-D-glucose [extracellular] -> beta-D-glucose [cytoplasm]
   Genes: KLMA_50360

18586. diffusion: beta-D-glucose [e]<=>[c] (r_1569_8_rvs)
   beta-D-glucose [cytoplasm] -> beta-D-glucose [extracellular]
   Genes: KLMA_50360

18587. diffusion: beta-D-glucose [e]<=>[c] (r_1569_9_fwd)
   beta-D-glucose [extracellular] -> beta-D-glucose [cytoplasm]
   Genes: KLMA_50361

18588. diffusion: beta-D-glucose [e]<=>[c] (r_1569_9_rvs)
   beta-D-glucose [cytoplasm] -> beta-D-glucose [extracellular]
   Genes: KLMA_50361

18589. symport: cellobiose, H+ [e]<=>[c] (r_1326_10_fwd)
   H+ [extracellular] + cellobiose [extracellular] -> H+ [cytoplasm] + cellobiose [cytoplasm]
   Genes: KLMA_20580

18590. symport: cellobiose, H+ [e]<=>[c] (r_1326_10_rvs)
   H+ [cytoplasm] + cellobiose [cytoplasm] -> H+ [extracellular] + cellobiose [extracellular]
   Genes: KLMA_20580

18591. symport: cellobiose, H+ [e]<=>[c] (r_1326_11_fwd)
   H+ [extracellular] + cellobiose [extracellular] -> H+ [cytoplasm] + cellobiose [cytoplasm]
   Genes: KLMA_20638

18592. symport: cellobiose, H+ [e]<=>[c] (r_1326_11_rvs)
   H+ [cytoplasm] + cellobiose [cytoplasm] -> H+ [extracellular] + cellobiose [extracellular]
   Genes: KLMA_20638

18593. symport: cellobiose, H+ [e]<=>[c] (r_1326_12_fwd)
   H+ [extracellular] + cellobiose [extracellular] -> H+ [cytoplasm] + cellobiose [cytoplasm]
   Genes: KLMA_50363

18594. symport: cellobiose, H+ [e]<=>[c] (r_1326_12_rvs)
   H+ [cytoplasm] + cellobiose [cytoplasm] -> H+ [extracellular] + cellobiose [extracellular]
   Genes: KLMA_50363

18595. symport: cellobiose, H+ [e]<=>[c] (r_1326_13_fwd)
   H+ [extracellular] + cellobiose [extracellular] -> H+ [cytoplasm] + cellobiose [cytoplasm]
   Genes: KLMA_50364

18596. symport: cellobiose, H+ [e]<=>[c] (r_1326_13_rvs)
   H+ [cytoplasm] + cellobiose [cytoplasm] -> H+ [extracellular] + cellobiose [extracellular]
   Genes: KLMA_50364

18597. symport: cellobiose, H+ [e]<=>[c] (r_1326_14_fwd)
   H+ [extracellular] + cellobiose [extracellular] -> H+ [cytoplasm] + cellobiose [cytoplasm]
   Genes: KLMA_60507

18598. symport: cellobiose, H+ [e]<=>[c] (r_1326_14_rvs)
   H+ [cytoplasm] + cellobiose [cytoplasm] -> H+ [extracellular] + cellobiose [extracellular]
   Genes: KLMA_60507

18599. symport: cellobiose, H+ [e]<=>[c] (r_1326_15_fwd)
   H+ [extracellular] + cellobiose [extracellular] -> H+ [cytoplasm] + cellobiose [cytoplasm]
   Genes: KLMA_80101

18600. symport: cellobiose, H+ [e]<=>[c] (r_1326_15_rvs)
   H+ [cytoplasm] + cellobiose [cytoplasm] -> H+ [extracellular] + cellobiose [extracellular]
   Genes: KLMA_80101

18601. symport: cellobiose, H+ [e]<=>[c] (r_1326_1_fwd)
   H+ [extracellular] + cellobiose [extracellular] -> H+ [cytoplasm] + cellobiose [cytoplasm]
   Genes: KLMA_10545

18602. symport: cellobiose, H+ [e]<=>[c] (r_1326_1_rvs)
   H+ [cytoplasm] + cellobiose [cytoplasm] -> H+ [extracellular] + cellobiose [extracellular]
   Genes: KLMA_10545

18603. symport: cellobiose, H+ [e]<=>[c] (r_1326_2_fwd)
   H+ [extracellular] + cellobiose [extracellular] -> H+ [cytoplasm] + cellobiose [cytoplasm]
   Genes: KLMA_10546

18604. symport: cellobiose, H+ [e]<=>[c] (r_1326_2_rvs)
   H+ [cytoplasm] + cellobiose [cytoplasm] -> H+ [extracellular] + cellobiose [extracellular]
   Genes: KLMA_10546

18605. symport: cellobiose, H+ [e]<=>[c] (r_1326_3_fwd)
   H+ [extracellular] + cellobiose [extracellular] -> H+ [cytoplasm] + cellobiose [cytoplasm]
   Genes: KLMA_10547

18606. symport: cellobiose, H+ [e]<=>[c] (r_1326_3_rvs)
   H+ [cytoplasm] + cellobiose [cytoplasm] -> H+ [extracellular] + cellobiose [extracellular]
   Genes: KLMA_10547

18607. symport: cellobiose, H+ [e]<=>[c] (r_1326_4_fwd)
   H+ [extracellular] + cellobiose [extracellular] -> H+ [cytoplasm] + cellobiose [cytoplasm]
   Genes: KLMA_50032

18608. symport: cellobiose, H+ [e]<=>[c] (r_1326_4_rvs)
   H+ [cytoplasm] + cellobiose [cytoplasm] -> H+ [extracellular] + cellobiose [extracellular]
   Genes: KLMA_50032

18609. symport: cellobiose, H+ [e]<=>[c] (r_1326_5_fwd)
   H+ [extracellular] + cellobiose [extracellular] -> H+ [cytoplasm] + cellobiose [cytoplasm]
   Genes: KLMA_80389

18610. symport: cellobiose, H+ [e]<=>[c] (r_1326_5_rvs)
   H+ [cytoplasm] + cellobiose [cytoplasm] -> H+ [extracellular] + cellobiose [extracellular]
   Genes: KLMA_80389

18611. symport: cellobiose, H+ [e]<=>[c] (r_1326_6_fwd)
   H+ [extracellular] + cellobiose [extracellular] -> H+ [cytoplasm] + cellobiose [cytoplasm]
   Genes: KLMA_70003

18612. symport: cellobiose, H+ [e]<=>[c] (r_1326_6_rvs)
   H+ [cytoplasm] + cellobiose [cytoplasm] -> H+ [extracellular] + cellobiose [extracellular]
   Genes: KLMA_70003

18613. symport: cellobiose, H+ [e]<=>[c] (r_1326_7_fwd)
   H+ [extracellular] + cellobiose [extracellular] -> H+ [cytoplasm] + cellobiose [cytoplasm]
   Genes: KLMA_50360

18614. symport: cellobiose, H+ [e]<=>[c] (r_1326_7_rvs)
   H+ [cytoplasm] + cellobiose [cytoplasm] -> H+ [extracellular] + cellobiose [extracellular]
   Genes: KLMA_50360

18615. symport: cellobiose, H+ [e]<=>[c] (r_1326_8_fwd)
   H+ [extracellular] + cellobiose [extracellular] -> H+ [cytoplasm] + cellobiose [cytoplasm]
   Genes: KLMA_50361

18616. symport: cellobiose, H+ [e]<=>[c] (r_1326_8_rvs)
   H+ [cytoplasm] + cellobiose [cytoplasm] -> H+ [extracellular] + cellobiose [extracellular]
   Genes: KLMA_50361

18617. symport: cellobiose, H+ [e]<=>[c] (r_1326_9_fwd)
   H+ [extracellular] + cellobiose [extracellular] -> H+ [cytoplasm] + cellobiose [cytoplasm]
   Genes: KLMA_50362

18618. symport: cellobiose, H+ [e]<=>[c] (r_1326_9_rvs)
   H+ [cytoplasm] + cellobiose [cytoplasm] -> H+ [extracellular] + cellobiose [extracellular]
   Genes: KLMA_50362

18619. symport: D-arabinose, H+ [e]<=>[c] (r_1331_10_fwd)
   H+ [extracellular] + D-arabinose [extracellular] -> H+ [cytoplasm] + D-arabinose [cytoplasm]
   Genes: KLMA_50362

18620. symport: D-arabinose, H+ [e]<=>[c] (r_1331_10_rvs)
   H+ [cytoplasm] + D-arabinose [cytoplasm] -> H+ [extracellular] + D-arabinose [extracellular]
   Genes: KLMA_50362

18621. symport: D-arabinose, H+ [e]<=>[c] (r_1331_11_fwd)
   H+ [extracellular] + D-arabinose [extracellular] -> H+ [cytoplasm] + D-arabinose [cytoplasm]
   Genes: KLMA_20402

18622. symport: D-arabinose, H+ [e]<=>[c] (r_1331_11_rvs)
   H+ [cytoplasm] + D-arabinose [cytoplasm] -> H+ [extracellular] + D-arabinose [extracellular]
   Genes: KLMA_20402

18623. symport: D-arabinose, H+ [e]<=>[c] (r_1331_12_fwd)
   H+ [extracellular] + D-arabinose [extracellular] -> H+ [cytoplasm] + D-arabinose [cytoplasm]
   Genes: KLMA_20580

18624. symport: D-arabinose, H+ [e]<=>[c] (r_1331_12_rvs)
   H+ [cytoplasm] + D-arabinose [cytoplasm] -> H+ [extracellular] + D-arabinose [extracellular]
   Genes: KLMA_20580

18625. symport: D-arabinose, H+ [e]<=>[c] (r_1331_13_fwd)
   H+ [extracellular] + D-arabinose [extracellular] -> H+ [cytoplasm] + D-arabinose [cytoplasm]
   Genes: KLMA_70050

18626. symport: D-arabinose, H+ [e]<=>[c] (r_1331_13_rvs)
   H+ [cytoplasm] + D-arabinose [cytoplasm] -> H+ [extracellular] + D-arabinose [extracellular]
   Genes: KLMA_70050

18627. symport: D-arabinose, H+ [e]<=>[c] (r_1331_14_fwd)
   H+ [extracellular] + D-arabinose [extracellular] -> H+ [cytoplasm] + D-arabinose [cytoplasm]
   Genes: KLMA_20830

18628. symport: D-arabinose, H+ [e]<=>[c] (r_1331_14_rvs)
   H+ [cytoplasm] + D-arabinose [cytoplasm] -> H+ [extracellular] + D-arabinose [extracellular]
   Genes: KLMA_20830

18629. symport: D-arabinose, H+ [e]<=>[c] (r_1331_15_fwd)
   H+ [extracellular] + D-arabinose [extracellular] -> H+ [cytoplasm] + D-arabinose [cytoplasm]
   Genes: KLMA_30010

18630. symport: D-arabinose, H+ [e]<=>[c] (r_1331_15_rvs)
   H+ [cytoplasm] + D-arabinose [cytoplasm] -> H+ [extracellular] + D-arabinose [extracellular]
   Genes: KLMA_30010

18631. symport: D-arabinose, H+ [e]<=>[c] (r_1331_16_fwd)
   H+ [extracellular] + D-arabinose [extracellular] -> H+ [cytoplasm] + D-arabinose [cytoplasm]
   Genes: KLMA_30728

18632. symport: D-arabinose, H+ [e]<=>[c] (r_1331_16_rvs)
   H+ [cytoplasm] + D-arabinose [cytoplasm] -> H+ [extracellular] + D-arabinose [extracellular]
   Genes: KLMA_30728

18633. symport: D-arabinose, H+ [e]<=>[c] (r_1331_17_fwd)
   H+ [extracellular] + D-arabinose [extracellular] -> H+ [cytoplasm] + D-arabinose [cytoplasm]
   Genes: KLMA_80005

18634. symport: D-arabinose, H+ [e]<=>[c] (r_1331_17_rvs)
   H+ [cytoplasm] + D-arabinose [cytoplasm] -> H+ [extracellular] + D-arabinose [extracellular]
   Genes: KLMA_80005

18635. symport: D-arabinose, H+ [e]<=>[c] (r_1331_18_fwd)
   H+ [extracellular] + D-arabinose [extracellular] -> H+ [cytoplasm] + D-arabinose [cytoplasm]
   Genes: KLMA_20638

18636. symport: D-arabinose, H+ [e]<=>[c] (r_1331_18_rvs)
   H+ [cytoplasm] + D-arabinose [cytoplasm] -> H+ [extracellular] + D-arabinose [extracellular]
   Genes: KLMA_20638

18637. symport: D-arabinose, H+ [e]<=>[c] (r_1331_19_fwd)
   H+ [extracellular] + D-arabinose [extracellular] -> H+ [cytoplasm] + D-arabinose [cytoplasm]
   Genes: KLMA_50363

18638. symport: D-arabinose, H+ [e]<=>[c] (r_1331_19_rvs)
   H+ [cytoplasm] + D-arabinose [cytoplasm] -> H+ [extracellular] + D-arabinose [extracellular]
   Genes: KLMA_50363

18639. symport: D-arabinose, H+ [e]<=>[c] (r_1331_1_fwd)
   H+ [extracellular] + D-arabinose [extracellular] -> H+ [cytoplasm] + D-arabinose [cytoplasm]
   Genes: KLMA_10545

18640. symport: D-arabinose, H+ [e]<=>[c] (r_1331_1_rvs)
   H+ [cytoplasm] + D-arabinose [cytoplasm] -> H+ [extracellular] + D-arabinose [extracellular]
   Genes: KLMA_10545

18641. symport: D-arabinose, H+ [e]<=>[c] (r_1331_20_fwd)
   H+ [extracellular] + D-arabinose [extracellular] -> H+ [cytoplasm] + D-arabinose [cytoplasm]
   Genes: KLMA_50364

18642. symport: D-arabinose, H+ [e]<=>[c] (r_1331_20_rvs)
   H+ [cytoplasm] + D-arabinose [cytoplasm] -> H+ [extracellular] + D-arabinose [extracellular]
   Genes: KLMA_50364

18643. symport: D-arabinose, H+ [e]<=>[c] (r_1331_21_fwd)
   H+ [extracellular] + D-arabinose [extracellular] -> H+ [cytoplasm] + D-arabinose [cytoplasm]
   Genes: KLMA_60507

18644. symport: D-arabinose, H+ [e]<=>[c] (r_1331_21_rvs)
   H+ [cytoplasm] + D-arabinose [cytoplasm] -> H+ [extracellular] + D-arabinose [extracellular]
   Genes: KLMA_60507

18645. symport: D-arabinose, H+ [e]<=>[c] (r_1331_22_fwd)
   H+ [extracellular] + D-arabinose [extracellular] -> H+ [cytoplasm] + D-arabinose [cytoplasm]
   Genes: KLMA_30607

18646. symport: D-arabinose, H+ [e]<=>[c] (r_1331_22_rvs)
   H+ [cytoplasm] + D-arabinose [cytoplasm] -> H+ [extracellular] + D-arabinose [extracellular]
   Genes: KLMA_30607

18647. symport: D-arabinose, H+ [e]<=>[c] (r_1331_23_fwd)
   H+ [extracellular] + D-arabinose [extracellular] -> H+ [cytoplasm] + D-arabinose [cytoplasm]
   Genes: KLMA_60180

18648. symport: D-arabinose, H+ [e]<=>[c] (r_1331_23_rvs)
   H+ [cytoplasm] + D-arabinose [cytoplasm] -> H+ [extracellular] + D-arabinose [extracellular]
   Genes: KLMA_60180

18649. symport: D-arabinose, H+ [e]<=>[c] (r_1331_24_fwd)
   H+ [extracellular] + D-arabinose [extracellular] -> H+ [cytoplasm] + D-arabinose [cytoplasm]
   Genes: KLMA_70145

18650. symport: D-arabinose, H+ [e]<=>[c] (r_1331_24_rvs)
   H+ [cytoplasm] + D-arabinose [cytoplasm] -> H+ [extracellular] + D-arabinose [extracellular]
   Genes: KLMA_70145

18651. symport: D-arabinose, H+ [e]<=>[c] (r_1331_25_fwd)
   H+ [extracellular] + D-arabinose [extracellular] -> H+ [cytoplasm] + D-arabinose [cytoplasm]
   Genes: KLMA_80101

18652. symport: D-arabinose, H+ [e]<=>[c] (r_1331_25_rvs)
   H+ [cytoplasm] + D-arabinose [cytoplasm] -> H+ [extracellular] + D-arabinose [extracellular]
   Genes: KLMA_80101

18653. symport: D-arabinose, H+ [e]<=>[c] (r_1331_2_fwd)
   H+ [extracellular] + D-arabinose [extracellular] -> H+ [cytoplasm] + D-arabinose [cytoplasm]
   Genes: KLMA_10546

18654. symport: D-arabinose, H+ [e]<=>[c] (r_1331_2_rvs)
   H+ [cytoplasm] + D-arabinose [cytoplasm] -> H+ [extracellular] + D-arabinose [extracellular]
   Genes: KLMA_10546

18655. symport: D-arabinose, H+ [e]<=>[c] (r_1331_3_fwd)
   H+ [extracellular] + D-arabinose [extracellular] -> H+ [cytoplasm] + D-arabinose [cytoplasm]
   Genes: KLMA_10547

18656. symport: D-arabinose, H+ [e]<=>[c] (r_1331_3_rvs)
   H+ [cytoplasm] + D-arabinose [cytoplasm] -> H+ [extracellular] + D-arabinose [extracellular]
   Genes: KLMA_10547

18657. symport: D-arabinose, H+ [e]<=>[c] (r_1331_4_fwd)
   H+ [extracellular] + D-arabinose [extracellular] -> H+ [cytoplasm] + D-arabinose [cytoplasm]
   Genes: KLMA_50032

18658. symport: D-arabinose, H+ [e]<=>[c] (r_1331_4_rvs)
   H+ [cytoplasm] + D-arabinose [cytoplasm] -> H+ [extracellular] + D-arabinose [extracellular]
   Genes: KLMA_50032

18659. symport: D-arabinose, H+ [e]<=>[c] (r_1331_5_fwd)
   H+ [extracellular] + D-arabinose [extracellular] -> H+ [cytoplasm] + D-arabinose [cytoplasm]
   Genes: KLMA_80389

18660. symport: D-arabinose, H+ [e]<=>[c] (r_1331_5_rvs)
   H+ [cytoplasm] + D-arabinose [cytoplasm] -> H+ [extracellular] + D-arabinose [extracellular]
   Genes: KLMA_80389

18661. symport: D-arabinose, H+ [e]<=>[c] (r_1331_6_fwd)
   H+ [extracellular] + D-arabinose [extracellular] -> H+ [cytoplasm] + D-arabinose [cytoplasm]
   Genes: KLMA_70003

18662. symport: D-arabinose, H+ [e]<=>[c] (r_1331_6_rvs)
   H+ [cytoplasm] + D-arabinose [cytoplasm] -> H+ [extracellular] + D-arabinose [extracellular]
   Genes: KLMA_70003

18663. symport: D-arabinose, H+ [e]<=>[c] (r_1331_7_fwd)
   H+ [extracellular] + D-arabinose [extracellular] -> H+ [cytoplasm] + D-arabinose [cytoplasm]
   Genes: KLMA_80273

18664. symport: D-arabinose, H+ [e]<=>[c] (r_1331_7_rvs)
   H+ [cytoplasm] + D-arabinose [cytoplasm] -> H+ [extracellular] + D-arabinose [extracellular]
   Genes: KLMA_80273

18665. symport: D-arabinose, H+ [e]<=>[c] (r_1331_8_fwd)
   H+ [extracellular] + D-arabinose [extracellular] -> H+ [cytoplasm] + D-arabinose [cytoplasm]
   Genes: KLMA_50360

18666. symport: D-arabinose, H+ [e]<=>[c] (r_1331_8_rvs)
   H+ [cytoplasm] + D-arabinose [cytoplasm] -> H+ [extracellular] + D-arabinose [extracellular]
   Genes: KLMA_50360

18667. symport: D-arabinose, H+ [e]<=>[c] (r_1331_9_fwd)
   H+ [extracellular] + D-arabinose [extracellular] -> H+ [cytoplasm] + D-arabinose [cytoplasm]
   Genes: KLMA_50361

18668. symport: D-arabinose, H+ [e]<=>[c] (r_1331_9_rvs)
   H+ [cytoplasm] + D-arabinose [cytoplasm] -> H+ [extracellular] + D-arabinose [extracellular]
   Genes: KLMA_50361

18669. symport: D-galactose, H+ [e]<=>[c] (r_1335_10_fwd)
   H+ [extracellular] + D-galactose [extracellular] -> H+ [cytoplasm] + D-galactose [cytoplasm]
   Genes: KLMA_50362

18670. symport: D-galactose, H+ [e]<=>[c] (r_1335_10_rvs)
   H+ [cytoplasm] + D-galactose [cytoplasm] -> H+ [extracellular] + D-galactose [extracellular]
   Genes: KLMA_50362

18671. symport: D-galactose, H+ [e]<=>[c] (r_1335_11_fwd)
   H+ [extracellular] + D-galactose [extracellular] -> H+ [cytoplasm] + D-galactose [cytoplasm]
   Genes: KLMA_20402

18672. symport: D-galactose, H+ [e]<=>[c] (r_1335_11_rvs)
   H+ [cytoplasm] + D-galactose [cytoplasm] -> H+ [extracellular] + D-galactose [extracellular]
   Genes: KLMA_20402

18673. symport: D-galactose, H+ [e]<=>[c] (r_1335_12_fwd)
   H+ [extracellular] + D-galactose [extracellular] -> H+ [cytoplasm] + D-galactose [cytoplasm]
   Genes: KLMA_20580

18674. symport: D-galactose, H+ [e]<=>[c] (r_1335_12_rvs)
   H+ [cytoplasm] + D-galactose [cytoplasm] -> H+ [extracellular] + D-galactose [extracellular]
   Genes: KLMA_20580

18675. symport: D-galactose, H+ [e]<=>[c] (r_1335_13_fwd)
   H+ [extracellular] + D-galactose [extracellular] -> H+ [cytoplasm] + D-galactose [cytoplasm]
   Genes: KLMA_70050

18676. symport: D-galactose, H+ [e]<=>[c] (r_1335_13_rvs)
   H+ [cytoplasm] + D-galactose [cytoplasm] -> H+ [extracellular] + D-galactose [extracellular]
   Genes: KLMA_70050

18677. symport: D-galactose, H+ [e]<=>[c] (r_1335_14_fwd)
   H+ [extracellular] + D-galactose [extracellular] -> H+ [cytoplasm] + D-galactose [cytoplasm]
   Genes: KLMA_20830

18678. symport: D-galactose, H+ [e]<=>[c] (r_1335_14_rvs)
   H+ [cytoplasm] + D-galactose [cytoplasm] -> H+ [extracellular] + D-galactose [extracellular]
   Genes: KLMA_20830

18679. symport: D-galactose, H+ [e]<=>[c] (r_1335_15_fwd)
   H+ [extracellular] + D-galactose [extracellular] -> H+ [cytoplasm] + D-galactose [cytoplasm]
   Genes: KLMA_30010

18680. symport: D-galactose, H+ [e]<=>[c] (r_1335_15_rvs)
   H+ [cytoplasm] + D-galactose [cytoplasm] -> H+ [extracellular] + D-galactose [extracellular]
   Genes: KLMA_30010

18681. symport: D-galactose, H+ [e]<=>[c] (r_1335_16_fwd)
   H+ [extracellular] + D-galactose [extracellular] -> H+ [cytoplasm] + D-galactose [cytoplasm]
   Genes: KLMA_30728

18682. symport: D-galactose, H+ [e]<=>[c] (r_1335_16_rvs)
   H+ [cytoplasm] + D-galactose [cytoplasm] -> H+ [extracellular] + D-galactose [extracellular]
   Genes: KLMA_30728

18683. symport: D-galactose, H+ [e]<=>[c] (r_1335_17_fwd)
   H+ [extracellular] + D-galactose [extracellular] -> H+ [cytoplasm] + D-galactose [cytoplasm]
   Genes: KLMA_80005

18684. symport: D-galactose, H+ [e]<=>[c] (r_1335_17_rvs)
   H+ [cytoplasm] + D-galactose [cytoplasm] -> H+ [extracellular] + D-galactose [extracellular]
   Genes: KLMA_80005

18685. symport: D-galactose, H+ [e]<=>[c] (r_1335_18_fwd)
   H+ [extracellular] + D-galactose [extracellular] -> H+ [cytoplasm] + D-galactose [cytoplasm]
   Genes: KLMA_20638

18686. symport: D-galactose, H+ [e]<=>[c] (r_1335_18_rvs)
   H+ [cytoplasm] + D-galactose [cytoplasm] -> H+ [extracellular] + D-galactose [extracellular]
   Genes: KLMA_20638

18687. symport: D-galactose, H+ [e]<=>[c] (r_1335_19_fwd)
   H+ [extracellular] + D-galactose [extracellular] -> H+ [cytoplasm] + D-galactose [cytoplasm]
   Genes: KLMA_50363

18688. symport: D-galactose, H+ [e]<=>[c] (r_1335_19_rvs)
   H+ [cytoplasm] + D-galactose [cytoplasm] -> H+ [extracellular] + D-galactose [extracellular]
   Genes: KLMA_50363

18689. symport: D-galactose, H+ [e]<=>[c] (r_1335_1_fwd)
   H+ [extracellular] + D-galactose [extracellular] -> H+ [cytoplasm] + D-galactose [cytoplasm]
   Genes: KLMA_10545

18690. symport: D-galactose, H+ [e]<=>[c] (r_1335_1_rvs)
   H+ [cytoplasm] + D-galactose [cytoplasm] -> H+ [extracellular] + D-galactose [extracellular]
   Genes: KLMA_10545

18691. symport: D-galactose, H+ [e]<=>[c] (r_1335_20_fwd)
   H+ [extracellular] + D-galactose [extracellular] -> H+ [cytoplasm] + D-galactose [cytoplasm]
   Genes: KLMA_50364

18692. symport: D-galactose, H+ [e]<=>[c] (r_1335_20_rvs)
   H+ [cytoplasm] + D-galactose [cytoplasm] -> H+ [extracellular] + D-galactose [extracellular]
   Genes: KLMA_50364

18693. symport: D-galactose, H+ [e]<=>[c] (r_1335_21_fwd)
   H+ [extracellular] + D-galactose [extracellular] -> H+ [cytoplasm] + D-galactose [cytoplasm]
   Genes: KLMA_60507

18694. symport: D-galactose, H+ [e]<=>[c] (r_1335_21_rvs)
   H+ [cytoplasm] + D-galactose [cytoplasm] -> H+ [extracellular] + D-galactose [extracellular]
   Genes: KLMA_60507

18695. symport: D-galactose, H+ [e]<=>[c] (r_1335_22_fwd)
   H+ [extracellular] + D-galactose [extracellular] -> H+ [cytoplasm] + D-galactose [cytoplasm]
   Genes: KLMA_30607

18696. symport: D-galactose, H+ [e]<=>[c] (r_1335_22_rvs)
   H+ [cytoplasm] + D-galactose [cytoplasm] -> H+ [extracellular] + D-galactose [extracellular]
   Genes: KLMA_30607

18697. symport: D-galactose, H+ [e]<=>[c] (r_1335_23_fwd)
   H+ [extracellular] + D-galactose [extracellular] -> H+ [cytoplasm] + D-galactose [cytoplasm]
   Genes: KLMA_60180

18698. symport: D-galactose, H+ [e]<=>[c] (r_1335_23_rvs)
   H+ [cytoplasm] + D-galactose [cytoplasm] -> H+ [extracellular] + D-galactose [extracellular]
   Genes: KLMA_60180

18699. symport: D-galactose, H+ [e]<=>[c] (r_1335_24_fwd)
   H+ [extracellular] + D-galactose [extracellular] -> H+ [cytoplasm] + D-galactose [cytoplasm]
   Genes: KLMA_70145

18700. symport: D-galactose, H+ [e]<=>[c] (r_1335_24_rvs)
   H+ [cytoplasm] + D-galactose [cytoplasm] -> H+ [extracellular] + D-galactose [extracellular]
   Genes: KLMA_70145

18701. symport: D-galactose, H+ [e]<=>[c] (r_1335_25_fwd)
   H+ [extracellular] + D-galactose [extracellular] -> H+ [cytoplasm] + D-galactose [cytoplasm]
   Genes: KLMA_80101

18702. symport: D-galactose, H+ [e]<=>[c] (r_1335_25_rvs)
   H+ [cytoplasm] + D-galactose [cytoplasm] -> H+ [extracellular] + D-galactose [extracellular]
   Genes: KLMA_80101

18703. symport: D-galactose, H+ [e]<=>[c] (r_1335_2_fwd)
   H+ [extracellular] + D-galactose [extracellular] -> H+ [cytoplasm] + D-galactose [cytoplasm]
   Genes: KLMA_10546

18704. symport: D-galactose, H+ [e]<=>[c] (r_1335_2_rvs)
   H+ [cytoplasm] + D-galactose [cytoplasm] -> H+ [extracellular] + D-galactose [extracellular]
   Genes: KLMA_10546

18705. symport: D-galactose, H+ [e]<=>[c] (r_1335_3_fwd)
   H+ [extracellular] + D-galactose [extracellular] -> H+ [cytoplasm] + D-galactose [cytoplasm]
   Genes: KLMA_10547

18706. symport: D-galactose, H+ [e]<=>[c] (r_1335_3_rvs)
   H+ [cytoplasm] + D-galactose [cytoplasm] -> H+ [extracellular] + D-galactose [extracellular]
   Genes: KLMA_10547

18707. symport: D-galactose, H+ [e]<=>[c] (r_1335_4_fwd)
   H+ [extracellular] + D-galactose [extracellular] -> H+ [cytoplasm] + D-galactose [cytoplasm]
   Genes: KLMA_50032

18708. symport: D-galactose, H+ [e]<=>[c] (r_1335_4_rvs)
   H+ [cytoplasm] + D-galactose [cytoplasm] -> H+ [extracellular] + D-galactose [extracellular]
   Genes: KLMA_50032

18709. symport: D-galactose, H+ [e]<=>[c] (r_1335_5_fwd)
   H+ [extracellular] + D-galactose [extracellular] -> H+ [cytoplasm] + D-galactose [cytoplasm]
   Genes: KLMA_80389

18710. symport: D-galactose, H+ [e]<=>[c] (r_1335_5_rvs)
   H+ [cytoplasm] + D-galactose [cytoplasm] -> H+ [extracellular] + D-galactose [extracellular]
   Genes: KLMA_80389

18711. symport: D-galactose, H+ [e]<=>[c] (r_1335_6_fwd)
   H+ [extracellular] + D-galactose [extracellular] -> H+ [cytoplasm] + D-galactose [cytoplasm]
   Genes: KLMA_70003

18712. symport: D-galactose, H+ [e]<=>[c] (r_1335_6_rvs)
   H+ [cytoplasm] + D-galactose [cytoplasm] -> H+ [extracellular] + D-galactose [extracellular]
   Genes: KLMA_70003

18713. symport: D-galactose, H+ [e]<=>[c] (r_1335_7_fwd)
   H+ [extracellular] + D-galactose [extracellular] -> H+ [cytoplasm] + D-galactose [cytoplasm]
   Genes: KLMA_80273

18714. symport: D-galactose, H+ [e]<=>[c] (r_1335_7_rvs)
   H+ [cytoplasm] + D-galactose [cytoplasm] -> H+ [extracellular] + D-galactose [extracellular]
   Genes: KLMA_80273